Model Exported from COBRA Toolbox (emilpaulitz/PCM): MetaCyc:putrescine biosynthesis I
Organism: an organism or community that the file does not name
3 reactions and 3 genes.

- L-Arginine + 1.92361 prot_Q9SI64 → Agmatine + CO2, carbon dioxide in the chloroplast. L-arginine carboxy-lyase (agmatine-forming) (EC 4.1.1.19), encoded by At2g16500. Rhea 17641, 17642; KEGG R00566; MetaNetX MNXR95940. Imported from aragem model, gpr from Uniprot
- H2O, water + Agmatine + 3.51667 prot_Q9ZPF5 → Urea + Putrescine in the chloroplast. agmatine amidinohydrolase (EC 3.5.3.11), encoded by At4g08870. Rhea 13929, 13930; KEGG R01157; MetaNetX MNXR95554. Imported from aragem model, gpr from Uniprot
- L-Arginine + 1.94997 prot_O23141 → Agmatine + CO2, carbon dioxide in the chloroplast. L-arginine carboxy-lyase (agmatine-forming) (EC 4.1.1.19), encoded by At4g34710. Rhea 17641, 17642; KEGG R00566; MetaNetX MNXR95940. Imported from aragem model, gpr from Uniprot

Genes: At2g16500, At4g34710, At4g08870